putrescine degradation I in an organism or community that the file does not name
Subsystem of GCA_003315195.1 (dienerlab/2026_strain_course), a genome-scale metabolic model of an organism or community that the file does not name. It holds 3 reactions and 3 genes.

- 2 H+ + NADH + beta-Alanine <=> H2O + NAD + 3-Aminopropanal in the cytosol. 3-aminopropanal:NAD+ oxidoreductase (EC 1.2.1.3), encoded by QNRV01000001_1_62 or QNRV01000014_1_13 or QNRV01000023_1_28.
- H2O + NAD + 4-Aminobutanal => 2 H+ + NADH + GABA in the cytosol. 4-aminobutanal:NAD+ 1-oxidoreductase (EC 1.2.1.3), encoded by QNRV01000001_1_62 or QNRV01000014_1_13 or QNRV01000023_1_28.
- 2 H2O + NAD + 1-Pyrroline => 2 H+ + NADH + GABA in the cytosol. 1-pyrroline dehydrogenase (EC 1.2.1.19), encoded by QNRV01000001_1_62 or QNRV01000014_1_13 or QNRV01000023_1_28.